Generated by homology with MetaCyc database (JunGeng/Microbiota-D3): formaldehyde assimilation III (dihydroxyacetone cycle)
Organism: Bacteroides caccae
8 reactions and 7 genes.

reaction | equation | compartment | EC | gene rule | PMID
F16ALDOLASE-RXN: fructose-bisphosphate aldolase;fructose-1,6-bisphosphate aldolase;D-fructose-1,6-bisphosphate D-glyceraldehyde-3-phosphate-lyase (glycerone-phosphate-forming);fructose bisphosphate aldolase;D-fructose 1,6-bisphosphate aldolase | beta-D-fructose 1,6-bisphosphate <=> glycerone phosphate + D-glyceraldehyde 3-phosphate | system | 4.1.2.13 | WP_005678472.1 | -
TRIOSEPISOMERIZATION-RXN: triose phosphate isomerase;D-glyceraldehyde-3-phosphate aldose-ketose-isomerase;triosephosphate isomerase;triose-phosphate isomerase | D-glyceraldehyde 3-phosphate <=> glycerone phosphate | system | 5.3.1.1 | WP_005677049.1 | -
GAPOXNPHOSPHN-RXN: glyceraldehyde-3-phosphate dehydrogenase;NAD-dependent glyceraldehyde-3-phosphate dehydrogenase;NAD+-dependent glyceraldehyde-3-phosphate dehydrogenase;glyceraldehyde 3-phosphate dehydrogenase | D-glyceraldehyde 3-phosphate + NAD+ + phosphate <=> 3-phospho-D-glyceroyl-phosphate + NADH + H+ | system | 1.2.1.12 | WP_005677376.1 | -
PHOSGLYPHOS-RXN: phosphoglycerate kinase;3-phosphoglycerate kinase | ATP + 3-phospho-D-glycerate <=> ADP + 3-phospho-D-glyceroyl-phosphate | system | 2.7.2.3 | WP_005678423.1 | -
2TRANSKETO-RXN: transketolase;D-fructose 6-phosphate:D-glyceraldehyde-3-phosphate glycolaldehydetransferase | D-erythrose 4-phosphate + D-xylulose 5-phosphate <=> beta-D-fructofuranose 6-phosphate + D-glyceraldehyde 3-phosphate | system | 2.2.1.1 | WP_005677861.1 | -
1TRANSKETO-RXN: transketolase;sedoheptulose-7-phosphate:D-glyceraldehyde-3-phosphate glycoaldehyde transferase | Sedoheptulose7-phosphate + D-glyceraldehyde 3-phosphate <=> ribose-5-phosphate + D-xylulose 5-phosphate | system | 2.2.1.1 | WP_005677861.1 | -
RIB5PISOM-RXN: ribose-5-phosphate isomerase;ribose-5-phosphate isomerase A;ribose 5-phosphate isomerase | ribose-5-phosphate <=> D-ribulose 5-phosphate | system | 5.3.1.6 | WP_005677860.1 | -
RIBULP3EPIM-RXN: ribulose-phosphate 3-epimerase;ribulose phosphate 3-epimerase;pentose-5-phosphate 3-epimerase | D-ribulose 5-phosphate <=> D-xylulose 5-phosphate | system | 5.1.3.1 | WP_005677081.1 | -